Selenoamino acid metabolism in an organism or community that the file does not name
Subsystem of AA5 (Toepfer-Lab/C7-maize-syncom), a genome-scale metabolic model of an organism or community that the file does not name. It holds 6 reactions and 2 genes.
The model file names no subsystems; reactions are grouped by the subsystem or pathway that their identifiers have in BiGG, VMH, KEGG or MetaCyc, so a group may be only a fragment of its pathway.

1. Se-Adenosylselenohomocysteine hydrolase (SEAHCYSHYD), EC 3.3.1.1
   H2O + Se-Adenosylselenohomocysteine => Adenosine + Selenohomocysteine  (cytosol)
   Genes: WP_079242666.1

2. Se-Adenosylselenohomocysteine hydrolase (SEAHCYSHYD_1), EC 3.3.1.1
   H2O + Se-Adenosylselenohomocysteine <=> Adenosine + Selenohomocysteine  (cytosol)

3. Selenate adenylyltransferase (SELADT), EC 2.7.7.4
   ATP + H+ + Selenate => Adenylylselenate + Diphosphate  (cytosol)

4. Adenylyl-selenate kinase (ADSELK), EC 2.7.1.25
   Adenylylselenate + ATP => 3'-Phosphoadenylylselenate + ADP + H+  (cytosol)

5. O3-Acetyl-L-serine acetate-lyase (adding hydrogen sulfide), cytosol (ACSERL), EC 2.5.1.47
   O-Acetyl-L-serine + Selenide => Acetate + Selenocysteine  (cytosol)

6. Selenocysteine lyase (nadph) (SELCYSLY3)
   NADPH + Selenocysteine => L-Alanine + NADP+ + Selenide  (cytosol)
   Genes: WP_079240025.1

Genes: WP_079242666.1, WP_079240025.1